One subsystem of blankName (saracardoso/Metabolic_Models), a genome-scale metabolic model of Homo sapiens: 8 reactions and 40 genes.

reaction | equation | compartment | EC | gene rule | PMID
MAR07598 | 2-acyl-1-alkyl-sn-glycero-3-phosphate + H2O -> 1-alkyl-2-acylglycerol + Pi | cytosol | 3.1.3.4 | PLPP1 or LPIN2 or PLPPR2 or PLPPR4 or PLPPR3 or LPIN3 or LPIN1 or PLPP2 or PLPP5 or PLPP3 or PLPP4 | - Closed in the default model.
MAR07600 | 1-alkyl-2-acylglycerol + CDP-choline -> 1-radyl-2-acyl-sn-glycero-3-phosphocholine + CMP + H+ | cytosol | 2.7.8.2 | CHPT1 or CEPT1 | - Closed in the default model.
MAR07615 | 1-radyl-2-acyl-sn-glycero-3-phosphocholine + H2O -> 1-organyl-2-lyso-sn-glycero-3-phosphocholine + H+ + fatty acid pool | cytosol | 3.1.1.4 | PLA2G10 or PLA2G3 or PLA2G4C or PLA2G4A or PLA2G2D or PLA2G12A or PLA2G5 or PLA2G12B or PLA2G2F or PLA2G4D or PLB1 or PLA2G4F or JMJD7-PLA2G4B or PLA2G1B or PLAAT3 or PLA2G6 or PLA2G2C or PLA2G4E or PLA2G2A or PLA2G2E or PLA2G4B | - Closed in the default model.
MAR07614 | 1-organyl-2-lyso-sn-glycero-3-phosphocholine + acyl-CoA pool -> 1-radyl-2-acyl-sn-glycero-3-phosphocholine + CoA | cytosol | 2.3.1.23 | LPCAT2 or LPCAT3 or LPCAT1 or LPCAT4 | - Closed in the default model.
MAR07610 | 1-alkyl-2-acetyl-sn-glycerol + CDP-choline <-> 2-acetyl-1-alkyl-sn-glycero-3-phosphocholine + CMP + H+ | cytosol | 2.7.8.2 | CHPT1 or CEPT1 | -
fatty acyl-CoA reduction | 2 H+ + 2 NADPH + acyl-CoA pool -> CoA + 2 NADP+ + Hydroxy Alkyl Chain | peroxisome | - | FAR2 or FAR1 | -
MAR07602 | 1-(1-alkenyl)-sn-glycero-3-phosphoethanolamine + acyl-CoA pool -> CoA + O-1-alk-1-enyl-2-acyl-sn-glycero-3-phosphoethanolamine | cytosol | 2.3.1.23 | LPCAT2 or LPCAT3 or LPCAT1 or LPCAT4 | - Closed in the default model.
MAR07603 | H2O + O-1-alk-1-enyl-2-acyl-sn-glycero-3-phosphoethanolamine -> 1-(1-alkenyl)-sn-glycero-3-phosphoethanolamine + H+ + fatty acid pool | cytosol | 3.1.1.4 | PLA2G10 or PLA2G3 or PLA2G4C or PLA2G4A or PLA2G2D or PLA2G12A or PLA2G5 or PLA2G12B or PLA2G2F or PLA2G4D or PLB1 or PLA2G4F or JMJD7-PLA2G4B or PLA2G1B or PLAAT3 or PLA2G6 or PLA2G2C or PLA2G4E or PLA2G2A or PLA2G2E or PLA2G4B | - Closed in the default model.

Genes: PLPP1, LPIN2, PLPPR2, PLPPR4, PLPPR3, LPIN3, LPIN1, PLPP2, PLPP5, PLPP3, PLPP4, CHPT1, CEPT1, LPCAT2, LPCAT3, LPCAT1, LPCAT4, PLA2G10, PLA2G3, PLA2G4C, PLA2G4A, PLA2G2D, PLA2G12A, PLA2G5, PLA2G12B, PLA2G2F, PLA2G4D, PLB1, PLA2G4F, JMJD7-PLA2G4B, PLA2G1B, PLAAT3, PLA2G6, PLA2G2C, PLA2G4E, PLA2G2A, PLA2G2E, PLA2G4B, FAR2, FAR1

Subsystem: Ether lipid metabolism